A KEGG organism pathway
Organism: Streptomyces broussonetiae (Prokaryotes > Bacteria > Actinomycetota > Streptomyces)
Projected from a reference pathway through KEGG orthologs, so not all of it need apply to this organism.
Only part of this genome's gene assignments is listed here. (part 3 of 7)

Reaction sequence 39 (genes listed for only part of it)
(4) 3-Hydroxyglutaryl-[acp] methyl ester <=> Enoylglutaryl-[acp] methyl ester. 3-Hydroxyglutaryl-[acp] methyl ester <=> Enoylglutaryl-[acp] methyl ester + H2O (R10117, EC 4.2.1.59). Catalysed by 3-hydroxyacyl-[acyl-carrier-protein] dehydratase: GQF42_27865, GQF42_27870.
(5) Enoylglutaryl-[acp] methyl ester <=> Glutaryl-[acp] methyl ester. Reaction R10118.
(6) Glutaryl-[acp] methyl ester <=> 3-Ketopimeloyl-[acp] methyl ester. Glutaryl-[acp] methyl ester + Malonyl-[acyl-carrier protein] <=> 3-Ketopimeloyl-[acp] methyl ester + CO2 + Acyl-carrier protein (R10119, EC 2.3.1.179). Catalysed by 3-oxoacyl-[acyl-carrier-protein] synthase II: fabF, GQF42_27880, GQF42_27895, GQF42_41970.
(7) 3-Ketopimeloyl-[acp] methyl ester <=> 3-Hydroxypimeloyl-[acp] methyl ester. 3-Ketopimeloyl-[acp] methyl ester + NADPH + H+ <=> 3-Hydroxypimeloyl-[acp] methyl ester + NADP+ (R10120, EC 1.1.1.100). Catalysed by 3-oxoacyl-[acyl-carrier protein] reductase: GQF42_01305, GQF42_08035, GQF42_09245, fabG, GQF42_11980, GQF42_13070, GQF42_31440, GQF42_36695, GQF42_40640.
(8) 3-Hydroxypimeloyl-[acp] methyl ester <=> Enoylpimeloyl-[acp] methyl ester. 3-Hydroxypimeloyl-[acp] methyl ester <=> Enoylpimeloyl-[acp] methyl ester + H2O (R10121, EC 4.2.1.59). Catalysed by 3-hydroxyacyl-[acyl-carrier-protein] dehydratase: GQF42_27865, GQF42_27870.
(9) Enoylpimeloyl-[acp] methyl ester <=> Pimeloyl-[acyl-carrier protein] methyl ester. Reaction R10122.
(10) Pimeloyl-[acyl-carrier protein] methyl ester <=> Pimeloyl-[acyl-carrier protein]. Reaction R09725.

Reaction sequence 40 (genes listed for only part of it)
(1) D-Glucose 1-phosphate <=> ADP-glucose. ATP + D-Glucose 1-phosphate <=> Diphosphate + ADP-glucose (R00948, EC 2.7.7.27). Catalysed by glucose-1-phosphate adenylyltransferase: glgC (GQF42_38505).
(2) ADP-glucose <=> Amylose. Reaction R02421.
(3) Amylose <=> Starch (R02110, EC 2.4.1.18). Catalysed by 1,4-alpha-glucan branching enzyme: glgB (GQF42_05660), glgB (GQF42_29730).
(4) Starch <=> Maltodextrin. Starch + n H2O <=> (n+1) Maltodextrin (R11261, EC 3.2.1.68). Catalysed by isoamylase: glgX (GQF42_05630), glgX (GQF42_29835), glgX (GQF42_32950), glgX (GQF42_36115).
(5) Maltodextrin <=> 1-alpha-D-[(1->4)-alpha-D-Glucosyl](n-1)-alpha-D-glucopyranoside (R01824, EC 5.4.99.15). Catalysed by (1->4)-alpha-D-glucan 1-alpha-D-glucosylmutase: treY (GQF42_32940).
(6) 1-alpha-D-[(1->4)-alpha-D-Glucosyl](n-1)-alpha-D-glucopyranoside <=> alpha,alpha-Trehalose. 1-alpha-D-[(1->4)-alpha-D-Glucosyl](n-1)-alpha-D-glucopyranoside + H2O <=> alpha,alpha-Trehalose + Maltodextrin (R11256, EC 3.2.1.141). Catalysed by maltooligosyltrehalose trehalohydrolase: treZ (GQF42_32910).

Reaction sequence 41 (genes listed for only part of it)
(1) Chorismate <=> Anthranilate. Reaction R00985 or R00986.
(2) Anthranilate <=> N-(5-Phospho-D-ribosyl)anthranilate. N-(5-Phospho-D-ribosyl)anthranilate + Diphosphate <=> Anthranilate + 5-Phospho-alpha-D-ribose 1-diphosphate (R01073, EC 2.4.2.18). Catalysed by anthranilate phosphoribosyltransferase: trpD (GQF42_13715).
(3) N-(5-Phospho-D-ribosyl)anthranilate <=> 1-(2-Carboxyphenylamino)-1-deoxy-D-ribulose 5-phosphate (R03509, EC 5.3.1.24). Catalysed by phosphoribosyl isomerase A: priA.
(4) 1-(2-Carboxyphenylamino)-1-deoxy-D-ribulose 5-phosphate <=> Indoleglycerol phosphate. 1-(2-Carboxyphenylamino)-1-deoxy-D-ribulose 5-phosphate <=> Indoleglycerol phosphate + CO2 + H2O (R03508, EC 4.1.1.48). Catalysed by indole-3-glycerol phosphate synthase: trpC (GQF42_13160).
(5) Indoleglycerol phosphate <=> L-Tryptophan. L-Serine + Indoleglycerol phosphate <=> L-Tryptophan + D-Glyceraldehyde 3-phosphate + H2O (R02722, EC 4.2.1.20). Catalysed by tryptophan synthase alpha chain: GQF42_13145; tryptophan synthase beta chain: trpB (GQF42_13150).

Reaction sequence 42 (genes listed for only part of it)
(1) Uracil <=> 5,6-Dihydrouracil. Reaction R00978 or R00977.
(2) 5,6-Dihydrouracil <=> 3-Ureidopropionate. 5,6-Dihydrouracil + H2O <=> 3-Ureidopropionate (R02269, EC 3.5.2.2). Catalysed by dihydropyrimidinase: hydA (GQF42_34330).
(3) 3-Ureidopropionate <=> beta-Alanine. 3-Ureidopropionate + H2O <=> beta-Alanine + CO2 + Ammonia (R00905, EC 3.5.1.6). Catalysed by beta-ureidopropionase: GQF42_34310, GQF42_34325; beta-ureidopropionase / N-carbamoyl-L-amino-acid hydrolase: GQF42_19015.
(4) New starting compound: Thymine <=> (R)-5,6-Dihydrothymine. Reaction R01415 or R11026.
(5) (R)-5,6-Dihydrothymine <=> (R)-3-Ureidoisobutyrate. (R)-5,6-Dihydrothymine + H2O <=> (R)-3-Ureidoisobutyrate (R03055, EC 3.5.2.2). Catalysed by dihydropyrimidinase: hydA.
(6) (R)-3-Ureidoisobutyrate <=> (R)-3-Amino-2-methylpropanoate. (R)-3-Ureidoisobutyrate + H2O <=> (R)-3-Amino-2-methylpropanoate + CO2 + Ammonia (R04666, EC 3.5.1.6). Catalysed by beta-ureidopropionase: GQF42_34310, GQF42_34325; beta-ureidopropionase / N-carbamoyl-L-amino-acid hydrolase: GQF42_19015.

Reaction sequence 43 (genes listed for only part of it)
(1) L-Tyrosine <=> 3-(4-Hydroxyphenyl)pyruvate. L-Tyrosine + 2-Oxoglutarate <=> 3-(4-Hydroxyphenyl)pyruvate + L-Glutamate (R00734, EC 2.6.1.1, 2.6.1.9). Catalysed by aspartate aminotransferase: GQF42_25940; histidinol-phosphate aminotransferase: GQF42_12130, GQF42_13235, hisC.
(2) 3-(4-Hydroxyphenyl)pyruvate <=> Homogentisate. 3-(4-Hydroxyphenyl)pyruvate + Oxygen <=> Homogentisate + CO2 (R02521, EC 1.13.11.27). Catalysed by 4-hydroxyphenylpyruvate dioxygenase: hppD (GQF42_18285).
(3) Homogentisate <=> 4-Maleylacetoacetate. Homogentisate + Oxygen <=> 4-Maleylacetoacetate (R02519, EC 1.13.11.5). Catalysed by homogentisate 1,2-dioxygenase: GQF42_11305.
(4) 4-Maleylacetoacetate <=> 4-Fumarylacetoacetate. Reaction R03181.
(5) 4-Fumarylacetoacetate <=> Acetoacetate + Fumarate. Acetoacetate + Fumarate <=> 4-Fumarylacetoacetate + H2O (R01364, EC 3.7.1.2). Catalysed by fumarylacetoacetase: fahA (GQF42_25640).

Reaction sequence 44 (genes listed for only part of it)
(1) Acetyl-CoA <=> Malonyl-CoA. ATP + Acetyl-CoA + HCO3- <=> ADP + Orthophosphate + Malonyl-CoA (R00742, EC 6.4.1.2). Catalysed by acetyl-CoA/propionyl-CoA/long-chain acyl-CoA carboxylase, biotin carboxylase, biotin carboxyl carrier protein: GQF42_27155.
(2) Malonyl-CoA <=> Malonyl-[acyl-carrier protein]. Malonyl-CoA + Acyl-carrier protein <=> CoA + Malonyl-[acyl-carrier protein] (R01626, EC 2.3.1.39). Catalysed by [acyl-carrier-protein] S-malonyltransferase: GQF42_08765, GQF42_14925.
(3) From the substrate of step 1: Acetyl-CoA <=> Acetyl-[acyl-carrier protein]. Reaction R01624.
(4) Acetyl-[acyl-carrier protein] + Malonyl-[acyl-carrier protein] <=> Acetoacetyl-[acp]. Acetyl-[acyl-carrier protein] + Malonyl-[acyl-carrier protein] <=> Acetoacetyl-[acp] + CO2 + Acyl-carrier protein (R04355, EC 2.3.1.179). Catalysed by 3-oxoacyl-[acyl-carrier-protein] synthase II: fabF, GQF42_27880, GQF42_27895, GQF42_41970.
- Alternative to steps 3-4: Acetyl-CoA + Malonyl-[acyl-carrier protein] <=> Acetoacetyl-[acp]. Acetyl-CoA + Malonyl-[acyl-carrier protein] <=> Acetoacetyl-[acp] + CoA + CO2 (R10707, EC 2.3.1.180). Catalysed by 3-oxoacyl-[acyl-carrier-protein] synthase III: fabH (GQF42_14930), fabH (GQF42_33740), fabH (GQF42_34875).

Reaction sequence 45 (genes listed for only part of it)
(1) D-Gluconic acid <=> 2-Dehydro-3-deoxy-D-gluconate. Reaction R01538.
(2) 2-Dehydro-3-deoxy-D-gluconate <=> 2-Dehydro-3-deoxy-6-phospho-D-gluconate. ATP + 2-Dehydro-3-deoxy-D-gluconate <=> ADP + 2-Dehydro-3-deoxy-6-phospho-D-gluconate (R01541, EC 2.7.1.45). Catalysed by 2-dehydro-3-deoxygluconokinase: GQF42_27480.
(3) 2-Dehydro-3-deoxy-6-phospho-D-gluconate <=> D-Glyceraldehyde 3-phosphate + Pyruvate (R05605, EC 4.1.2.14). Catalysed by 2-dehydro-3-deoxyphosphogluconate aldolase / (4S)-4-hydroxy-2-oxoglutarate aldolase: eda (GQF42_14480), eda (GQF42_36385), eda (GQF42_41740).
(4) D-Glyceraldehyde 3-phosphate <=> 3-Phospho-D-glyceroyl phosphate. Reaction R01061 (gap), as in step 6 of reaction sequence 6.
(5) 3-Phospho-D-glyceroyl phosphate <=> 3-Phospho-D-glycerate. Reaction R01512 (pgk), as in step 7 of reaction sequence 6.

Reaction sequence 46 (genes listed for only part of it)
(1) Betaine <=> N,N-Dimethylglycine. Reaction R13016.
(2) N,N-Dimethylglycine <=> Sarcosine. Reaction R01564 or R01565 or R13028.
(3) Sarcosine <=> Glycine. Sarcosine + H2O + Oxygen <=> Glycine + Formaldehyde + Hydrogen peroxide (R00610, EC 1.5.3.1). Catalysed by sarcosine oxidase, subunit gamma: soxG (GQF42_41635). Alternatively: Sarcosine + Tetrahydrofolate + Oxygen <=> Glycine + 5,10-Methylenetetrahydrofolate + Hydrogen peroxide (R12967, EC 1.5.3.24). Catalysed by sarcosine oxidase, subunit gamma: soxG.
(4) Glycine <=> L-Serine. 5,10-Methylenetetrahydrofolate + Glycine + H2O <=> Tetrahydrofolate + L-Serine (R00945, EC 2.1.2.1). Catalysed by glycine hydroxymethyltransferase: GQF42_41655.
(5) L-Serine <=> Pyruvate. L-Serine <=> Pyruvate + Ammonia (R00220, EC 4.3.1.19). Catalysed by threonine dehydratase: GQF42_03515, GQF42_05815, GQF42_27330.

Reaction sequence 47 (genes listed for only part of it)
(1) AMP <=> IMP. Reaction R00181.
(2) IMP <=> Inosine. IMP + H2O <=> Inosine + Orthophosphate (R01126, EC 3.1.3.5). Catalysed by 5'-nucleotidase: GQF42_10780; 5'-nucleotidase: GQF42_17910.
(3) From the substrate of step 1: AMP <=> Adenosine. AMP + H2O <=> Adenosine + Orthophosphate (R00183, EC 3.1.3.5). Catalysed by 5'-nucleotidase: GQF42_10780; 5'-nucleotidase: GQF42_17910.
(4) Adenosine <=> Inosine. Adenosine + H2O <=> Inosine + Ammonia (R01560, EC 3.5.4.4). Catalysed by adenosine deaminase: GQF42_25935, GQF42_27055; purine-nucleoside/S-methyl-5'-thioadenosine phosphorylase / adenosine deaminase: pgeF (GQF42_13380).
(5) Inosine <=> Hypoxanthine. Inosine + Orthophosphate <=> Hypoxanthine + alpha-D-Ribose 1-phosphate (R01863, EC 2.4.2.1). Catalysed by purine-nucleoside/S-methyl-5'-thioadenosine phosphorylase / adenosine deaminase: pgeF.
(6) Hypoxanthine <=> Xanthine. Reaction R01768 or R01769.
(7) Xanthine <=> Urate. Reaction R02103 or R02107.

Reaction sequence 48 (genes listed for only part of it)
(1) L-Glutamate + L-Cysteine <=> gamma-L-Glutamyl-L-cysteine. ATP + L-Glutamate + L-Cysteine <=> ADP + Orthophosphate + gamma-L-Glutamyl-L-cysteine (R00894, EC 6.3.2.2). Catalysed by glutamate---cysteine ligase: egtA (GQF42_38870).
(2) New starting compound: L-Histidine <=> Hercynine. L-Histidine + 3 S-Adenosyl-L-methionine + H+ <=> Hercynine + 3 S-Adenosyl-L-homocysteine (R01169, EC 2.1.1.44). Catalysed by L-histidine Nalpha-methyltransferase: egtD (GQF42_38855).
(3) gamma-L-Glutamyl-L-cysteine + Hercynine <=> gamma-L-Glutamyl-S-(hercyn-2-yl)-L-cysteine S-oxide. Hercynine + gamma-L-Glutamyl-L-cysteine + Oxygen <=> gamma-L-Glutamyl-S-(hercyn-2-yl)-L-cysteine S-oxide + H2O (R11013, EC 1.14.99.50). Catalysed by gamma-glutamyl hercynylcysteine S-oxide synthase: egtB (GQF42_38865).
(4) gamma-L-Glutamyl-S-(hercyn-2-yl)-L-cysteine S-oxide <=> S-(Hercyn-2-yl)-L-cysteine S-oxide. gamma-L-Glutamyl-S-(hercyn-2-yl)-L-cysteine S-oxide + H2O <=> S-(Hercyn-2-yl)-L-cysteine S-oxide + L-Glutamate (R11021, EC 3.5.1.118). Catalysed by gamma-glutamyl hercynylcysteine S-oxide hydrolase: egtC (GQF42_38860).
(5) S-(Hercyn-2-yl)-L-cysteine S-oxide <=> Ergothioneine. Reaction R11023.

Reaction sequence 49
(1) Chorismate <=> Prephenate (R01715, EC 5.4.99.5). Catalysed by chorismate mutase: GQF42_26495; chorismate mutase: aroH (GQF42_11580).
(2) Prephenate <=> Phenylpyruvate. Prephenate <=> Phenylpyruvate + H2O + CO2 (R01373, EC 4.2.1.51). Catalysed by prephenate dehydratase: pheA (GQF42_22480).
(3) Phenylpyruvate <=> L-Phenylalanine. L-Phenylalanine + 2-Oxoglutarate <=> Phenylpyruvate + L-Glutamate (R00694, EC 2.6.1.1, 2.6.1.9). Catalysed by aspartate aminotransferase: GQF42_25940; histidinol-phosphate aminotransferase: GQF42_12130, GQF42_13235, hisC.

Reaction sequence 50 (genes listed for only part of it)
(1) L-Aspartate <=> Iminoaspartate. L-Aspartate + Oxygen <=> Iminoaspartate + Hydrogen peroxide (R00481, EC 1.4.3.16). Catalysed by L-aspartate oxidase: GQF42_24825.
(2) Iminoaspartate <=> Quinolinate. Quinolinate + 2 H2O + Orthophosphate <=> Iminoaspartate + Glycerone phosphate (R04292, EC 2.5.1.72). Catalysed by quinolinate synthase: nadA (GQF42_13790).
(3) Quinolinate <=> Nicotinate D-ribonucleotide. Nicotinate D-ribonucleotide + Diphosphate + CO2 <=> Quinolinate + 5-Phospho-alpha-D-ribose 1-diphosphate (R03348, EC 2.4.2.19). Catalysed by nicotinate-nucleotide pyrophosphorylase (carboxylating): GQF42_24830.
(4) Nicotinate D-ribonucleotide <=> Deamino-NAD+. Reaction R03005.
(5) Deamino-NAD+ <=> NAD+. Reaction R00189 or R00257.

Reaction sequence 51 (genes listed for only part of it)
(1) Pyruvate <=> (R)-2-Methylmalate. Reaction R07399.
(2) (R)-2-Methylmalate <=> 2-Methylmaleate. (R)-2-Methylmalate <=> 2-Methylmaleate + H2O (R03896, EC 4.2.1.35). Catalysed by 3-isopropylmalate/(R)-2-methylmalate dehydratase large subunit: leuC; 3-isopropylmalate/(R)-2-methylmalate dehydratase small subunit: leuD.
(3) 2-Methylmaleate <=> D-erythro-3-Methylmalate. 2-Methylmaleate + H2O <=> D-erythro-3-Methylmalate (R03898, EC 4.2.1.35). Catalysed by 3-isopropylmalate/(R)-2-methylmalate dehydratase large subunit: leuC; 3-isopropylmalate/(R)-2-methylmalate dehydratase small subunit: leuD.
(4) D-erythro-3-Methylmalate <=> 2-Oxobutanoate. 2-Oxobutanoate + CO2 + NADH + H+ <=> D-erythro-3-Methylmalate + NAD+ (R00994, EC 1.1.1.85). Catalysed by 3-isopropylmalate dehydrogenase: GQF42_30340.

Reaction sequence 52 (genes listed for only part of it)
(1) D-Glucose 1-phosphate <=> dTDP-glucose. dTTP + D-Glucose 1-phosphate <=> Diphosphate + dTDP-glucose (R02328, EC 2.7.7.24). Catalysed by glucose-1-phosphate thymidylyltransferase: rfbA (GQF42_07600).
(2) dTDP-glucose <=> dTDP-4-oxo-6-deoxy-D-glucose. dTDP-glucose <=> dTDP-4-oxo-6-deoxy-D-glucose + H2O (R06513, EC 4.2.1.46). Catalysed by dTDP-glucose 4,6-dehydratase: rfbB (GQF42_07605), rfbB (GQF42_39470).
(3) dTDP-4-oxo-6-deoxy-D-glucose <=> dTDP-4-dehydro-beta-L-rhamnose (R06514, EC 5.1.3.13). Catalysed by dTDP-4-dehydrorhamnose 3,5-epimerase: GQF42_07450.
(4) dTDP-4-dehydro-beta-L-rhamnose <=> dTDP-L-rhamnose. Reaction R02777.

Reaction sequence 53 (genes listed for only part of it)
(1) Chorismate <=> 3-[(1-Carboxyvinyl)oxy]benzoate. Chorismate <=> 3-[(1-Carboxyvinyl)oxy]benzoate + H2O (R10666, EC 4.2.1.151). Catalysed by chorismate dehydratase: GQF42_25480.
(2) 3-[(1-Carboxyvinyl)oxy]benzoate <=> 6-Amino-6-deoxyfutalosine. S-Adenosyl-L-methionine + 3-[(1-Carboxyvinyl)oxy]benzoate + H2O <=> 6-Amino-6-deoxyfutalosine + L-Methionine + HCO3- (R10667, EC 2.5.1.120). Catalysed by aminodeoxyfutalosine synthase: mqnE (GQF42_25420), mqnE (GQF42_32270).
(3) 6-Amino-6-deoxyfutalosine <=> Dehypoxanthine futalosine. Reaction R10668.
(4) Dehypoxanthine futalosine <=> Cyclic dehypoxanthine futalosine. Dehypoxanthine futalosine + S-Adenosyl-L-methionine <=> Cyclic dehypoxanthine futalosine + 5'-Deoxyadenosine + L-Methionine (R08588, EC 1.21.98.1). Catalysed by cyclic dehypoxanthinyl futalosine synthase: mqnC (GQF42_25490), mqnC (GQF42_32260).
(5) Cyclic dehypoxanthine futalosine <=> 1,4-Dihydroxy-6-naphthoate. Reaction R08589.

Reaction sequence 54 (genes listed for only part of it)
(1) Putrescine <=> N-Acetylputrescine. Reaction R01156.
(2) N-Acetylputrescine <=> N4-Acetylaminobutanal. N-Acetylputrescine + H2O + Oxygen <=> N4-Acetylaminobutanal + Ammonia + Hydrogen peroxide (R04025, EC 1.4.3.4). Catalysed by monoamine oxidase: GQF42_04325, GQF42_17360.
(3) N4-Acetylaminobutanal <=> 4-Acetamidobutanoate. N4-Acetylaminobutanal + NAD+ + H2O <=> 4-Acetamidobutanoate + NADH + H+ (R05050, EC 1.2.1.3). Catalysed by aldehyde dehydrogenase (NAD+): GQF42_06015, GQF42_11265, GQF42_14605, GQF42_24630, GQF42_27110.
(4) 4-Acetamidobutanoate <=> 4-Aminobutanoate. Reaction R01987.

Reaction sequence 55 (genes listed for only part of it)
(1) Propanoyl-CoA <=> (S)-Methylmalonyl-CoA. ATP + Propanoyl-CoA + HCO3- <=> ADP + Orthophosphate + (S)-Methylmalonyl-CoA (R01859, EC 6.4.1.3). Catalysed by acetyl-CoA/propionyl-CoA/long-chain acyl-CoA carboxylase, biotin carboxylase, biotin carboxyl carrier protein: GQF42_27155; propionyl-CoA/long-chain acyl-CoA carboxylase carboxyl transferase subunit: GQF42_27175; acyl-CoA carboxylase epsilon subunit: GQF42_27170.
(2) (S)-Methylmalonyl-CoA <=> (R)-Methylmalonyl-CoA. (R)-Methylmalonyl-CoA <=> (S)-Methylmalonyl-CoA (R02765, EC 5.1.99.1). Catalysed by methylmalonyl-CoA/ethylmalonyl-CoA epimerase: mce (GQF42_29545).
(3) (R)-Methylmalonyl-CoA <=> Succinyl-CoA. Reaction R00833.

Reaction sequence 56
(1) Starch <=> D-Glucose 1-phosphate. Starch + Orthophosphate <=> Amylose + D-Glucose 1-phosphate (R02111, EC 2.4.1.1). Catalysed by glycogen phosphorylase: glgP (GQF42_29750); 4-alpha-glucanotransferase: malQ (GQF42_16985).
(2) D-Glucose 1-phosphate <=> D-Glucose 6-phosphate (R08639, EC 5.4.2.2). Catalysed by phosphoglucomutase: GQF42_05240.

Reaction sequence 57 (genes listed for only part of it)
(1) GMP <=> Guanosine. GMP + H2O <=> Guanosine + Orthophosphate (R01227, EC 3.1.3.5). Catalysed by 5'-nucleotidase: GQF42_10780; 5'-nucleotidase: GQF42_17910.
(2) Guanosine <=> Guanine. Guanosine + Orthophosphate <=> Guanine + alpha-D-Ribose 1-phosphate (R02147, EC 2.4.2.1). Catalysed by purine-nucleoside/S-methyl-5'-thioadenosine phosphorylase / adenosine deaminase: pgeF.
(3) Guanine <=> Xanthine. Reaction R01676.
(4) Xanthine <=> Urate. Reaction R02103 or R02107.

Further reactions
- Acetoacetyl-[acp] <=> (3R)-3-Hydroxybutanoyl-[acyl-carrier protein]. (3R)-3-Hydroxybutanoyl-[acyl-carrier protein] + NADP+ <=> Acetoacetyl-[acp] + NADPH + H+ (R04533, EC 1.1.1.100). Catalysed by 3-oxoacyl-[acyl-carrier protein] reductase: GQF42_01305, GQF42_08035, GQF42_09245, fabG, GQF42_11980, GQF42_13070, GQF42_31440, GQF42_36695, GQF42_40640.
- (3R)-3-Hydroxybutanoyl-[acyl-carrier protein] <=> But-2-enoyl-[acyl-carrier protein]. (3R)-3-Hydroxybutanoyl-[acyl-carrier protein] <=> But-2-enoyl-[acyl-carrier protein] + H2O (R04428, EC 4.2.1.59). Catalysed by 3-hydroxyacyl-[acyl-carrier-protein] dehydratase: GQF42_27865, GQF42_27870.
- Butyryl-[acp] + Malonyl-[acyl-carrier protein] <=> 3-Oxohexanoyl-[acp]. Butyryl-[acp] + Malonyl-[acyl-carrier protein] <=> 3-Oxohexanoyl-[acp] + CO2 + Acyl-carrier protein (R04952, EC 2.3.1.179). Catalysed by 3-oxoacyl-[acyl-carrier-protein] synthase II: fabF, GQF42_27880, GQF42_27895, GQF42_41970.
- 3-Oxohexanoyl-[acp] <=> (3R)-3-Hydroxyhexanoyl-[acyl-carrier protein]. (3R)-3-Hydroxyhexanoyl-[acyl-carrier protein] + NADP+ <=> 3-Oxohexanoyl-[acp] + NADPH + H+ (R04953, EC 1.1.1.100). Catalysed by 3-oxoacyl-[acyl-carrier protein] reductase: GQF42_01305, GQF42_08035, GQF42_09245, fabG, GQF42_11980, GQF42_13070, GQF42_31440, GQF42_36695, GQF42_40640.
- (3R)-3-Hydroxyhexanoyl-[acyl-carrier protein] <=> trans-Hex-2-enoyl-[acp]. (3R)-3-Hydroxyhexanoyl-[acyl-carrier protein] <=> trans-Hex-2-enoyl-[acp] + H2O (R04954, EC 4.2.1.59). Catalysed by 3-hydroxyacyl-[acyl-carrier-protein] dehydratase: GQF42_27865, GQF42_27870.
- Hexanoyl-[acp] + Malonyl-[acyl-carrier protein] <=> 3-Oxooctanoyl-[acp]. Hexanoyl-[acp] + Malonyl-[acyl-carrier protein] <=> 3-Oxooctanoyl-[acp] + CO2 + Acyl-carrier protein (R04957, EC 2.3.1.179). Catalysed by 3-oxoacyl-[acyl-carrier-protein] synthase II: fabF, GQF42_27880, GQF42_27895, GQF42_41970.
- 3-Oxooctanoyl-[acp] <=> (3R)-3-Hydroxyoctanoyl-[acyl-carrier protein]. (3R)-3-Hydroxyoctanoyl-[acyl-carrier protein] + NADP+ <=> 3-Oxooctanoyl-[acp] + NADPH + H+ (R04536, EC 1.1.1.100). Catalysed by 3-oxoacyl-[acyl-carrier protein] reductase: GQF42_01305, GQF42_08035, GQF42_09245, fabG, GQF42_11980, GQF42_13070, GQF42_31440, GQF42_36695, GQF42_40640.
- (3R)-3-Hydroxyoctanoyl-[acyl-carrier protein] <=> trans-Oct-2-enoyl-[acp]. (3R)-3-Hydroxyoctanoyl-[acyl-carrier protein] <=> trans-Oct-2-enoyl-[acp] + H2O (R04537, EC 4.2.1.59). Catalysed by 3-hydroxyacyl-[acyl-carrier-protein] dehydratase: GQF42_27865, GQF42_27870.
- Octanoyl-[acp] + Malonyl-[acyl-carrier protein] <=> 3-Oxodecanoyl-[acp]. Octanoyl-[acp] + Malonyl-[acyl-carrier protein] <=> 3-Oxodecanoyl-[acp] + CO2 + Acyl-carrier protein (R04960, EC 2.3.1.179). Catalysed by 3-oxoacyl-[acyl-carrier-protein] synthase II: fabF, GQF42_27880, GQF42_27895, GQF42_41970.
- 3-Oxodecanoyl-[acp] <=> (3R)-3-Hydroxydecanoyl-[acyl-carrier protein]. (3R)-3-Hydroxydecanoyl-[acyl-carrier protein] + NADP+ <=> 3-Oxodecanoyl-[acp] + NADPH (R04534, EC 1.1.1.100). Catalysed by 3-oxoacyl-[acyl-carrier protein] reductase: GQF42_01305, GQF42_08035, GQF42_09245, fabG, GQF42_11980, GQF42_13070, GQF42_31440, GQF42_36695, GQF42_40640.
- (3R)-3-Hydroxydecanoyl-[acyl-carrier protein] <=> trans-Dec-2-enoyl-[acp]. (3R)-3-Hydroxydecanoyl-[acyl-carrier protein] <=> trans-Dec-2-enoyl-[acp] + H2O (R04535, EC 4.2.1.59). Catalysed by 3-hydroxyacyl-[acyl-carrier-protein] dehydratase: GQF42_27865, GQF42_27870.
- Decanoyl-[acp] + Malonyl-[acyl-carrier protein] <=> 3-Oxododecanoyl-[acp]. Decanoyl-[acp] + Malonyl-[acyl-carrier protein] <=> 3-Oxododecanoyl-[acp] + CO2 + Acyl-carrier protein (R04963, EC 2.3.1.179). Catalysed by 3-oxoacyl-[acyl-carrier-protein] synthase II: fabF, GQF42_27880, GQF42_27895, GQF42_41970.
- 3-Oxododecanoyl-[acp] <=> (3R)-3-Hydroxydodecanoyl-[acyl-carrier protein]. (3R)-3-Hydroxydodecanoyl-[acyl-carrier protein] + NADP+ <=> 3-Oxododecanoyl-[acp] + NADPH + H+ (R04964, EC 1.1.1.100). Catalysed by 3-oxoacyl-[acyl-carrier protein] reductase: GQF42_01305, GQF42_08035, GQF42_09245, fabG, GQF42_11980, GQF42_13070, GQF42_31440, GQF42_36695, GQF42_40640.
- (3R)-3-Hydroxydodecanoyl-[acyl-carrier protein] <=> trans-Dodec-2-enoyl-[acp]. (3R)-3-Hydroxydodecanoyl-[acyl-carrier protein] <=> trans-Dodec-2-enoyl-[acp] + H2O (R04965, EC 4.2.1.59). Catalysed by 3-hydroxyacyl-[acyl-carrier-protein] dehydratase: GQF42_27865, GQF42_27870.
- Dodecanoyl-[acyl-carrier protein] + Malonyl-[acyl-carrier protein] <=> 3-Oxotetradecanoyl-[acp]. Dodecanoyl-[acyl-carrier protein] + Malonyl-[acyl-carrier protein] <=> 3-Oxotetradecanoyl-[acp] + CO2 + Acyl-carrier protein (R04726, EC 2.3.1.179). Catalysed by 3-oxoacyl-[acyl-carrier-protein] synthase II: fabF, GQF42_27880, GQF42_27895, GQF42_41970.
- 3-Oxotetradecanoyl-[acp] <=> (3R)-3-Hydroxytetradecanoyl-[acyl-carrier protein]. (3R)-3-Hydroxytetradecanoyl-[acyl-carrier protein] + NADP+ <=> 3-Oxotetradecanoyl-[acp] + NADPH + H+ (R04566, EC 1.1.1.100). Catalysed by 3-oxoacyl-[acyl-carrier protein] reductase: GQF42_01305, GQF42_08035, GQF42_09245, fabG, GQF42_11980, GQF42_13070, GQF42_31440, GQF42_36695, GQF42_40640.
- (3R)-3-Hydroxytetradecanoyl-[acyl-carrier protein] <=> trans-Tetradec-2-enoyl-[acp]. (3R)-3-Hydroxytetradecanoyl-[acyl-carrier protein] <=> trans-Tetradec-2-enoyl-[acp] + H2O (R04568, EC 4.2.1.59). Catalysed by 3-hydroxyacyl-[acyl-carrier-protein] dehydratase: GQF42_27865, GQF42_27870.
- Tetradecanoyl-[acp] + Malonyl-[acyl-carrier protein] <=> 3-Oxohexadecanoyl-[acp]. Tetradecanoyl-[acp] + Malonyl-[acyl-carrier protein] <=> 3-Oxohexadecanoyl-[acp] + CO2 + Acyl-carrier protein (R04968, EC 2.3.1.179). Catalysed by 3-oxoacyl-[acyl-carrier-protein] synthase II: fabF, GQF42_27880, GQF42_27895, GQF42_41970.
- 3-Oxohexadecanoyl-[acp] <=> (3R)-3-Hydroxypalmitoyl-[acyl-carrier protein]. (3R)-3-Hydroxypalmitoyl-[acyl-carrier protein] + NADP+ <=> 3-Oxohexadecanoyl-[acp] + NADPH + H+ (R04543, EC 1.1.1.100). Catalysed by 3-oxoacyl-[acyl-carrier protein] reductase: GQF42_01305, GQF42_08035, GQF42_09245, fabG, GQF42_11980, GQF42_13070, GQF42_31440, GQF42_36695, GQF42_40640.
- (3R)-3-Hydroxypalmitoyl-[acyl-carrier protein] <=> trans-Hexadec-2-enoyl-[acp]. (3R)-3-Hydroxypalmitoyl-[acyl-carrier protein] <=> trans-Hexadec-2-enoyl-[acp] + H2O (R04544, EC 4.2.1.59). Catalysed by 3-hydroxyacyl-[acyl-carrier-protein] dehydratase: GQF42_27865, GQF42_27870.
- (25R)-3alpha,7alpha,12alpha-Trihydroxy-5beta-cholestan-26-oyl-CoA <=> (25S)-3alpha,7alpha,12alpha-Trihydroxy-5beta-cholestan-26-oyl-CoA (R08734, EC 5.1.99.4). Catalysed by alpha-methylacyl-CoA racemase: GQF42_37465.
- (25R)-3alpha,7alpha-Dihydroxy-5beta-cholestanoyl-CoA <=> (25S)-3alpha,7alpha-Dihydroxy-5beta-cholestanoyl-CoA (R08739, EC 5.1.99.4). Catalysed by alpha-methylacyl-CoA racemase: GQF42_37465.
- 3-Hydroxypropionyl-CoA <=> Propenoyl-CoA. 3-Hydroxypropionyl-CoA <=> Propenoyl-CoA + H2O (R03045, EC 4.2.1.17). Catalysed by enoyl-CoA hydratase: GQF42_29850; 3-hydroxyacyl-CoA dehydrogenase / enoyl-CoA hydratase / 3-hydroxybutyryl-CoA epimerase: GQF42_37475.
- Long-chain trans-2-enoyl-[acyl-carrier protein] => Long-chain acyl-[acyl-carrier protein]. Long-chain acyl-[acyl-carrier protein] + NAD+ <=> Long-chain trans-2-enoyl-[acyl-carrier protein] + NADH + H+ (R13261, EC 1.3.1.118). Catalysed by meromycolic acid enoyl-[acyl-carrier protein] reductase: fabI (GQF42_11855).
- Very-long-chain trans-2-enoyl-[acyl-carrier protein] => Very-long-chain acyl-[acyl-carrier protein]. Very-long-chain acyl-[acyl-carrier protein] + NAD+ <=> Very-long-chain trans-2-enoyl-[acyl-carrier protein] + NADH + H+ (R13265, EC 1.3.1.118). Catalysed by meromycolic acid enoyl-[acyl-carrier protein] reductase: fabI.
- Ultra-long-chain mono-unsaturated trans-2-enoyl-[acyl-carrier protein] <=> Ultra-long-chain mono-unsaturated acyl-[acyl-carrier protein]. Ultra-long-chain mono-unsaturated acyl-[acyl-carrier protein] + NAD+ <=> Ultra-long-chain mono-unsaturated trans-2-enoyl-[acyl-carrier protein] + NADH + H+ (R13269, EC 1.3.1.118). Catalysed by meromycolic acid enoyl-[acyl-carrier protein] reductase: fabI.
- Ultra-long-chain di-unsaturated trans-2-enoyl-[acyl-carrier protein] <=> Ultra-long-chain di-unsaturated acyl-[acyl-carrier protein]. Ultra-long-chain di-unsaturated acyl-[acyl-carrier protein] + NAD+ <=> Ultra-long-chain di-unsaturated trans-2-enoyl-[acyl-carrier protein] + NADH + H+ (R13273, EC 1.3.1.118). Catalysed by meromycolic acid enoyl-[acyl-carrier protein] reductase: fabI.
- 2-Hydroxymuconate <=> gamma-Oxalocrotonate (R03966, EC 5.3.2.6). Catalysed by 4-oxalocrotonate tautomerase: pptA (GQF42_31595).
- 4-Hydroxy-2-oxopentanoate <=> Pyruvate + Acetaldehyde. Acetaldehyde + Pyruvate <=> 4-Hydroxy-2-oxopentanoate (R00750, EC 4.1.3.39). Catalysed by 4-hydroxy 2-oxovalerate aldolase: GQF42_30040, GQF42_36630.
- 2-Hydroxy-5-methyl-cis,cis-muconate <=> 2-Oxo-5-methyl-cis-muconate (R05389, EC 5.3.2.6). Catalysed by 4-oxalocrotonate tautomerase: pptA.
- 3-Oxo-OPC8-CoA <=> OPC6-CoA. OPC6-CoA + Acetyl-CoA <=> CoA + 3-Oxo-OPC8-CoA (R07891, EC 2.3.1.16). Catalysed by acetyl-CoA acyltransferase: GQF42_13060, GQF42_14685, GQF42_09160, GQF42_14545, GQF42_32610.
- 3-Oxo-OPC6-CoA <=> OPC4-CoA. OPC4-CoA + Acetyl-CoA <=> CoA + 3-Oxo-OPC6-CoA (R07895, EC 2.3.1.16). Catalysed by acetyl-CoA acyltransferase: GQF42_13060, GQF42_14685, GQF42_09160, GQF42_14545, GQF42_32610.
- 3-Oxo-OPC4-CoA <=> (+)-7-Isojasmonic acid CoA. (+)-7-Isojasmonic acid CoA + Acetyl-CoA <=> CoA + 3-Oxo-OPC4-CoA (R07899, EC 2.3.1.16). Catalysed by acetyl-CoA acyltransferase: GQF42_13060, GQF42_14685, GQF42_09160, GQF42_14545, GQF42_32610.
- Phosphoenolpyruvate <=> Oxaloacetate. Orthophosphate + Oxaloacetate <=> H2O + Phosphoenolpyruvate + CO2 (R00345, EC 4.1.1.31). Catalysed by phosphoenolpyruvate carboxylase: GQF42_19395.
- (2S)-Ethylmalonyl-CoA <=> (2R)-Ethylmalonyl-CoA (R09979, EC 5.1.99.1). Catalysed by methylmalonyl-CoA/ethylmalonyl-CoA epimerase: mce.
- 2-Oxoglutarate <=> L-Glutamate. L-Glutamate + NADP+ + H2O <=> 2-Oxoglutarate + Ammonia + NADPH + H+ (R00248, EC 1.4.1.13, 1.4.1.3). Catalysed by glutamate dehydrogenase (NAD(P)+): GQF42_37695; glutamate synthase (NADPH) large chain: gltB (GQF42_13095); glutamate synthase (NADPH) small chain: gltD (GQF42_12750), gltD (GQF42_13090).
- L-Glutamate <=> L-threo-3-Methylaspartate. L-threo-3-Methylaspartate <=> L-Glutamate (R00262, EC 5.4.99.1). Catalysed by methylaspartate mutase sigma subunit: GQF42_08740.
- GTP <=> Formamidopyrimidine nucleoside triphosphate. GTP + H2O <=> Formamidopyrimidine nucleoside triphosphate (R00428, EC 3.5.4.16). Catalysed by GTP cyclohydrolase IA: folE (GQF42_24725).
- Formamidopyrimidine nucleoside triphosphate <=> 2,5-Diaminopyrimidine nucleoside triphosphate. Formamidopyrimidine nucleoside triphosphate + H2O <=> 2,5-Diaminopyrimidine nucleoside triphosphate + Formate (R05046, EC 3.5.4.16). Catalysed by GTP cyclohydrolase IA: folE.
- 2,5-Diaminopyrimidine nucleoside triphosphate <=> 2,5-Diamino-6-(5'-triphosphoryl-3',4'-trihydroxy-2'-oxopentyl)-amino-4-oxopyrimidine (R05048, EC 3.5.4.16). Catalysed by GTP cyclohydrolase IA: folE.
- 2,5-Diamino-6-(5'-triphosphoryl-3',4'-trihydroxy-2'-oxopentyl)-amino-4-oxopyrimidine <=> 7,8-Dihydroneopterin 3'-triphosphate. 7,8-Dihydroneopterin 3'-triphosphate + H2O <=> 2,5-Diamino-6-(5'-triphosphoryl-3',4'-trihydroxy-2'-oxopentyl)-amino-4-oxopyrimidine (R04639, EC 3.5.4.16). Catalysed by GTP cyclohydrolase IA: folE.
- 7,8-Dihydroneopterin <=> 6-(Hydroxymethyl)-7,8-dihydropterin. 7,8-Dihydroneopterin <=> Glycolaldehyde + 6-(Hydroxymethyl)-7,8-dihydropterin (R03504, EC 4.1.2.25). Catalysed by 7,8-dihydroneopterin aldolase/epimerase/oxygenase: folB (GQF42_24740).
- 6-(Hydroxymethyl)-7,8-dihydropterin <=> 6-Hydroxymethyl-7,8-dihydropterin diphosphate. ATP + 6-(Hydroxymethyl)-7,8-dihydropterin <=> AMP + 6-Hydroxymethyl-7,8-dihydropterin diphosphate (R03503, EC 2.7.6.3). Catalysed by 2-amino-4-hydroxy-6-hydroxymethyldihydropteridine diphosphokinase: folK (GQF42_24735).
- Dihydropteroate <=> Dihydrofolate. ATP + Dihydropteroate + L-Glutamate <=> ADP + Orthophosphate + Dihydrofolate (R02237, EC 6.3.2.12, 6.3.2.17). Catalysed by dihydrofolate synthase / folylpolyglutamate synthase: GQF42_16635.
- 5'-Methylthioadenosine <=> S-Methyl-5-thio-D-ribose 1-phosphate. 5'-Methylthioadenosine + Orthophosphate <=> Adenine + S-Methyl-5-thio-D-ribose 1-phosphate (R01402, EC 2.4.2.28). Catalysed by purine-nucleoside/S-methyl-5'-thioadenosine phosphorylase / adenosine deaminase: pgeF.
- S-Methyl-5-thio-D-ribose 1-phosphate <=> S-Methyl-5-thio-D-ribulose 1-phosphate (R04420, EC 5.3.1.23). Catalysed by methylthioribose-1-phosphate isomerase: mtnA (GQF42_18695).
- Cobalt-sirohydrochlorin <=> Cobalt-factor III. Cobalt-sirohydrochlorin + S-Adenosyl-L-methionine <=> Cobalt-factor III + S-Adenosyl-L-homocysteine (R05808, EC 2.1.1.151). Catalysed by precorrin-2/cobalt-factor-2 C20-methyltransferase: cobI.
- Cobalt-factor III <=> Cobalt-precorrin 4. S-Adenosyl-L-methionine + Cobalt-factor III + Reduced acceptor <=> S-Adenosyl-L-homocysteine + Cobalt-precorrin 4 + Acceptor (R11580, EC 2.1.1.272). Catalysed by cobalt-precorrin 5A hydrolase / cobalt-factor III methyltransferase / precorrin-3B C17-methyltransferase: cobJ.

This pathway is Metabolic pathways - Streptomyces broussonetiae.
KEGG pathway sbro01100
